Cardiolipin Biosynthesis CL(18:4(6Z,9Z,12Z,15Z)/16:0/20:2(11Z,14Z)/22:5(7Z,10Z,13Z,16Z,19Z)) (SMP0219156)

Organism: Homo sapiens
Category: Metabolite Pathway / Metabolic

Description:
Cardiolipin (CL) is an important component of the inner mitochondrial membrane where it constitutes about 20% of the total lipid composition. It is essential for the optimal function of numerous enzymes that are involved in mitochondrial energy metabolism (Wikipedia). Cardiolipin biosynthesis occurs mainly in the mitochondria, but there also exists an alternative synthesis route for CDP-diacylglycerol that takes place in the endoplasmic reticulum. This second route may supplement this pathway. All membrane-localized enzymes are coloured dark green in the image. First, dihydroxyacetone phosphate (or glycerone phosphate) from glycolysis is used by the cytosolic enzyme glycerol-3-phosphate dehydrogenase [NAD(+)] to synthesize sn-glycerol 3-phosphate. Second, the mitochondrial outer membrane enzyme glycerol-3-phosphate acyltransferase esterifies an acyl-group to the sn-1 position of sn-glycerol 3-phosphate to form 1-acyl-sn-glycerol 3-phosphate (lysophosphatidic acid or LPA). Third, the enzyme 1-acyl-sn-glycerol-3-phosphate acyltransferase converts LPA into phosphatidic acid (PA or 1,2-diacyl-sn-glycerol 3-phosphate) by esterifying an acyl-group to the sn-2 position of the glycerol backbone. PA is then transferred to the inner mitochondrial membrane to continue cardiolipin synthesis. Fourth, magnesium-dependent phosphatidate cytidylyltransferase catalyzes the conversion of PA into CDP-diacylglycerol. Fifth, CDP-diacylglycerol--glycerol-3-phosphate 3-phosphatidyltransferase synthesizes phosphatidylglycerophosphate (PGP). Sixth, phosphatidylglycerophosphatase and protein-tyrosine phosphatase dephosphorylates PGP to form phosphatidylglycerol (PG). Last, cardiolipin synthase catalyzes the synthesis of cardiolipin by transferring a phosphatidyl group from a second CDP-diacylglycerol to PG. It requires a divalent metal cation cofactor.

Proteins:
Glycerol-3-phosphate dehydrogenase [NAD(+)], cytoplasmic (GPD1, P21695); 1-Acyl-sn-glycerol-3-phosphate acyltransferase epsilon (AGPAT5, Q9NUQ2); Phosphatidate cytidylyltransferase 2 (CDS2, O95674); CDP-diacylglycerol--glycerol-3-phosphate 3-phosphatidyltransferase, mitochondrial (PGS1, Q32NB8); Phosphatidylglycerophosphatase and protein-tyrosine phosphatase 1 (PTPMT1, Q8WUK0); Cardiolipin synthase (CRLS1, Q9UJA2); Glycerol-3-phosphate acyltransferase

Genes in the diagram:
GPAM

Metabolites:
Coenzyme A; Cytidine monophosphate; Cytidine triphosphate; Dihydroxyacetone phosphate; Glycerol 3-phosphate; Hydrogen Ion; LysoPA(18:4(6Z,9Z,12Z,15Z)/0:0); NAD; NADH; PA(18:4(6Z,9Z,12Z,15Z)/16:0); PG(16:0/16:0); Phosphate; Pyrophosphate; Stearidonoyl-CoA; Water

Reactions among these elements:
1. Dihydroxyacetone phosphate + NADH => Glycerol 3-phosphate + NAD; catalysed by Glycerol-3-phosphate dehydrogenase [NAD(+)], cytoplasmic (GPD1)
2. Stearidonoyl-CoA + Glycerol 3-phosphate => Coenzyme A + LysoPA(18:4(6Z,9Z,12Z,15Z)/0:0); catalysed by Glycerol-3-phosphate acyltransferase (GPAM)

References:
PMID 16678169, PMID 21173190, PMID 22409430, PMID 18238778, PMID 16460752, PMID 24549054, PMID 7772607, PMID 14702039, PMID 17974005